O-Antigen nucleotide sugar biosynthesis - Paraburkholderia phytofirmans OLGA172
KEGG pathway buz00541
Organism: Paraburkholderia phytofirmans OLGA172 (Prokaryotes > Bacteria > Betaproteobacteria > Paraburkholderia)
Derived from the reference map by orthology, which does not show that the pathway is active here.
Class: Metabolism > Glycan biosynthesis and metabolism

The O-antigen is a repetitive glycan polymer with a repeat unit of two to six sugar residues, and comprises the outermost and immunogenic domain of the lipopolysaccharide (map00540). Most of the sugar residues are derived from nucleotide sugars and the genes for their biosynthesis seem to be well conserved among Gram-negative bacterial species. They include UDP-sugars synthesized from Glc-1P via UDP-Glc or from GlcNAc-1P via UDP-GlcNAc, GDP-sugars synthesized from Fru-6P via GDP-Man, and dTDP-sugars and CDP-sugars synthesized from Glc-1P via dTDP-Glc and CDP-Glc, respectively. CMP-sugars are also synthesized from UDP-GlcNAc. The O-antigen nucleotide sugar biosynthesis genes often form gene clusters with glycosyltransferase genes and other processing genes such as for translocation and polymerization.

dTDP-L-Rha biosynthesis, Glc-1P => dTDP-L-Rha (module M00793, complete in this genome)
1) D-Glucose 1-phosphate => dTDP-glucose. dTTP + D-Glucose 1-phosphate <=> Diphosphate + dTDP-glucose (R02328, EC 2.7.7.24). Catalysed by glucose-1-phosphate thymidylyltransferase: AYM40_03090.
2) dTDP-glucose => dTDP-4-oxo-6-deoxy-D-glucose. dTDP-glucose <=> dTDP-4-oxo-6-deoxy-D-glucose + H2O (R06513, EC 4.2.1.46). Catalysed by dTDP-glucose 4,6-dehydratase: AYM40_03085.
3) dTDP-4-oxo-6-deoxy-D-glucose <=> dTDP-4-dehydro-beta-L-rhamnose (R06514, EC 5.1.3.13). Catalysed by dTDP-4-dehydrorhamnose 3,5-epimerase: AYM40_05985, AYM40_25170, AYM40_03095.
4) dTDP-4-dehydro-beta-L-rhamnose => dTDP-L-rhamnose. dTDP-L-rhamnose + NADP+ <=> dTDP-4-dehydro-beta-L-rhamnose + NADPH + H+ (R02777, EC 1.1.1.133). Catalysed by dTDP-4-dehydrorhamnose reductase: AYM40_05415, AYM40_03100.

GDP-D-Rha4N biosynthesis, Fru-6P => GDP-D-Rha4N (module M01006, complete in this genome)
1) D-Fructose 6-phosphate => D-Mannose 6-phosphate. D-Mannose 6-phosphate <=> D-Fructose 6-phosphate (R00772, EC 5.3.1.8). Catalysed by mannose-1-phosphate guanylyltransferase / mannose-6-phosphate isomerase: cpsB (AYM40_25180), AYM40_25595, cpsB (AYM40_02950), cpsB (AYM40_10855).
2) D-Mannose 6-phosphate <=> D-Mannose 1-phosphate (R01818, EC 5.4.2.8). Catalysed by phosphomannomutase / phosphoglucomutase: AYM40_03500.
3) D-Mannose 1-phosphate <=> GDP-mannose. GTP + D-Mannose 1-phosphate <=> Diphosphate + GDP-mannose (R00885, EC 2.7.7.13). Catalysed by mannose-1-phosphate guanylyltransferase / mannose-6-phosphate isomerase: cpsB, AYM40_25595.
4) GDP-mannose => GDP-4-dehydro-6-deoxy-D-mannose. GDP-mannose <=> GDP-4-dehydro-6-deoxy-D-mannose + H2O (R00888, EC 4.2.1.47). Catalysed by GDPmannose 4,6-dehydratase: AYM40_02970, AYM40_10795.
5) GDP-4-dehydro-6-deoxy-D-mannose => GDP-4-amino-4,6-dideoxy-alpha-D-mannose. GDP-4-amino-4,6-dideoxy-alpha-D-mannose + 2-Oxoglutarate <=> GDP-4-dehydro-6-deoxy-D-mannose + L-Glutamate (R10460, EC 2.6.1.102). Catalysed by perosamine synthetase: AYM40_03395.

GDP-6-deoxy-Tal biosynthesis, GDP-Man => GDP-6-deoxy-Tal (module M01019, complete in this genome)
1) GDP-mannose => GDP-4-dehydro-6-deoxy-D-mannose. Reaction R00888 (AYM40_02970, AYM40_10795), as in step 4 of module M01006.
2) GDP-4-dehydro-6-deoxy-D-mannose => GDP-6-deoxy-D-talose. GDP-6-deoxy-D-talose + NAD+ <=> GDP-4-dehydro-6-deoxy-D-mannose + NADH + H+ (R03396, EC 1.1.1.135). Catalysed by GDP-6-deoxy-D-talose 4-dehydrogenase: AYM40_03080. Alternatively: GDP-6-deoxy-D-talose + NADP+ <=> GDP-4-dehydro-6-deoxy-D-mannose + NADPH + H+ (R03398, EC 1.1.1.135). Catalysed by GDP-6-deoxy-D-talose 4-dehydrogenase: AYM40_03080.

Further reactions
* UDP-glucose => UDP-glucuronate. UDP-glucose + H2O + 2 NAD+ <=> UDP-glucuronate + 2 NADH + 2 H+ (R00286, EC 1.1.1.22). Catalysed by UDPglucose 6-dehydrogenase: AYM40_15110, AYM40_10845.
* CDP-4-dehydro-6-deoxy-D-glucose => CDP-4-dehydro-3,6-dideoxy-D-glucose. CDP-4-dehydro-3,6-dideoxy-D-glucose + NAD+ + H2O <=> CDP-4-dehydro-6-deoxy-D-glucose + NADH + H+ (R03391, EC 1.17.1.1). Catalysed by CDP-4-dehydro-6-deoxyglucose reductase, E3: AYM40_26560, AYM40_16275.
* CDP-4-dehydro-6-deoxy-D-glucose => CDP-4-dehydro-3,6-dideoxy-D-glucose. CDP-4-dehydro-3,6-dideoxy-D-glucose + NADP+ + H2O <=> CDP-4-dehydro-6-deoxy-D-glucose + NADPH + H+ (R03392, EC 1.17.1.1). Catalysed by CDP-4-dehydro-6-deoxyglucose reductase, E3: AYM40_26560, AYM40_16275.
* D-Glucose 1-phosphate <=> UDP-glucose. UTP + D-Glucose 1-phosphate <=> Diphosphate + UDP-glucose (R00289, EC 2.7.7.9). Catalysed by UTP--glucose-1-phosphate uridylyltransferase: AYM40_14130, AYM40_10760.
* N-Acetyl-alpha-D-glucosamine 1-phosphate => UDP-N-acetyl-alpha-D-glucosamine. UTP + N-Acetyl-alpha-D-glucosamine 1-phosphate <=> Diphosphate + UDP-N-acetyl-alpha-D-glucosamine (R00416, EC 2.7.7.23). Catalysed by bifunctional UDP-N-acetylglucosamine pyrophosphorylase / glucosamine-1-phosphate N-acetyltransferase: glmU (AYM40_19250).

Other genes on the map
* AYM40_03480: UDP-glucose 4-epimerase [K01784; EC 5.1.3.2]

Compounds on the reference map, across all species
UDP-glucose; UDP-N-acetyl-alpha-D-glucosamine; UDP-alpha-D-galactose; D-Fructose 6-phosphate; GDP-mannose; D-Glucose 1-phosphate; CMP-N-acetylneuraminate; UDP-glucuronate; UDP-N-acetyl-D-galactosamine; N-Acetylneuraminate; D-Mannose 6-phosphate; GDP-L-fucose; CDP-glucose; UDP-D-galacturonate; D-Mannose 1-phosphate; N-Acetyl-D-mannosamine; dTDP-4-dehydro-beta-L-rhamnose; dTDP-glucose; UDP-N-acetyl-D-mannosamine; CDP-4-dehydro-6-deoxy-D-glucose; GDP-4-dehydro-6-deoxy-D-mannose; CDP-abequose; UDP-L-iduronate; GDP-6-deoxy-D-talose; GDP-6-deoxy-D-mannose; dTDP-6-deoxy-beta-L-talose; dTDP-L-rhamnose; CDP-3,6-dideoxy-D-glucose; CDP-3,6-dideoxy-D-mannose; UDP-alpha-D-galactofuranose; dTDP-4-amino-4,6-dideoxy-D-glucose; CDP-4-dehydro-3,6-dideoxy-D-glucose; dTDP-4-amino-4,6-dideoxy-D-galactose; N-Acetyl-alpha-D-glucosamine 1-phosphate; UDP-N-acetyl-2-amino-2-deoxy-D-glucuronate; UDP-2-acetamido-4-dehydro-2,6-dideoxyglucose; UDP-2-acetamido-4-amino-2,4,6-trideoxy-alpha-D-glucose; dTDP-4-acetamido-4,6-dideoxy-D-glucose; UDP-N-acetyl-D-mannosaminouronate; dTDP-D-fucose; dTDP-4-oxo-6-deoxy-D-glucose; dTDP-3-oxo-6-deoxy-D-glucose; dTDP-3-amino-3,6-dideoxy-D-glucose; UDP-N-acetyl-D-galactosaminuronic acid; CDP-4-dehydro-3,6-dideoxy-D-glucose epimer; CDP-ascarylose; UDP-2,3-diacetamido-2,3-dideoxy-alpha-D-glucuronate; UDP-2,3-diacetamido-2,3-dideoxy-alpha-D-mannuronate; UDP-2-acetamido-2,6-dideoxy-beta-L-arabino-hexos-4-ulose; dTDP-3-amino-3,6-dideoxy-alpha-D-galactopyranose; dTDP-3-dehydro-6-deoxy-alpha-D-galactopyranose; UDP-4-amino-4,6-dideoxy-N-acetyl-beta-L-altrosamine; UDP-2,4-bis(acetamido)-2,4,6-trideoxy-beta-L-altropyranose; 2,4-Bis(acetamido)-2,4,6-trideoxy-beta-L-altropyranose; Pseudaminic acid; CMP-pseudaminic acid; dTDP-3-acetamido-3,6-dideoxy-alpha-D-galactopyranose; UDP-2-acetamido-3-amino-2,3-dideoxy-alpha-D-glucuronate; UDP-2-acetamido-2-deoxy-alpha-D-ribo-hex-3-uluronate; dTDP-4-acetamido-4,6-dideoxy-alpha-D-galactose; GDP-4-dehydro-3,6-dideoxy-alpha-D-mannose; GDP-beta-L-colitose; GDP-4-amino-4,6-dideoxy-alpha-D-mannose; GDP-4-acetamido-4,6-dideoxy-alpha-D-mannose; dTDP-alpha-D-fucofuranose; UDP-2-acetamido-2,6-dideoxy-beta-L-talose; UDP-2-acetamido-2,6-dideoxy-beta-L-lyxo-4-hexulose; UDP-N-acetyl-beta-L-fucosamine; UDP-2-acetamido-2-deoxy-alpha-D-galacturonamide; UDP-2,3-dideoxy-2-acetamido-3-acetamidino-alpha-D-mannuronic acid; UDP-2-acetamido-4-(D-alanylamino)-2,4,6-trideoxy-alpha-D-glucopyranose; UDP-2-acetamido-4-(D-alanylamino)-2,4,6-trideoxy-alpha-D-mannopyranose; 2-Acetamido-4-(D-alanylamino)-2,4,6-trideoxy-D-mannopyranose; 5-N-Acetyl-7-N-(D-alanyl)-legionaminic acid; CMP-5-N-acetyl-7-N-(D-alanyl)-legionaminic acid; UDP-2,4-diacetamido-2,4,6-trideoxy-beta-L-idose; UDP-2,4-diacetamido-2,4,6-trideoxy-beta-L-gulose; 2,4-Diacetamido-2,4,6-trideoxy-beta-L-gulose; 5,7-Diacetamido-3,5,7,9-tetradeoxy-L-glycero-D-galacto-non-2-ulosonic acid; CMP-5,7-diacetamido-3,5,7,9-tetradeoxy-L-glycero-D-galacto-non-2-ulosonic acid; dTDP-3-acetamido-3,6-dideoxy-alpha-D-glucose; UDP-2-acetamido-2,6-dideoxy-beta-L-mannose; UDP-2-acetamido-2,6-dideoxy-beta-L-glucose; UDP-2-acetamido-2,6-dideoxy-alpha-D-galactose; UDP-2-acetamido-2,6-dideoxy-alpha-D-glucose; UDP-2,6-dideoxy-2-acetamidino-beta-L-galactose; UDP-4-amino-4,6-dideoxy-N-acetyl-beta-L-idosamine; GDP-N-formyl-alpha-D-perosamine; UDP-2-acetamido-4-amino-2,4,6-trideoxy-D-galactose; UDP-2-acetamido-2-deoxy-L-altruronic acid

Modules complete in this genome
* CMP-KDO biosynthesis, ribulose-5P => CMP-KDO (M00063)
* ADP-LDmanHep biosynthesis, sedoheptulose-7P => ADP-LDmanHep (M00064)
* dTDP-L-Rha biosynthesis, Glc-1P => dTDP-L-Rha (M00793)
* GDP-DDmanHep biosynthesis, sedoheptulose-7P => GDP-DDmanHep (M01028)
* GDP-D-Rha4N biosynthesis, Fru-6P => GDP-D-Rha4N (M01006)
* GDP-6-deoxy-Tal biosynthesis, GDP-Man => GDP-6-deoxy-Tal (M01019)

Related pathways
* Amino sugar and nucleotide sugar metabolism
